A KEGG organism pathway
Organism: Pseudofrankia inefficax (Prokaryotes > Bacteria > Actinomycetota > Pseudofrankia)
The steps and any description are KEGG's general ones. This genome's genes are matched to them by orthology.

[Reaction sequence 1 (genes listed for only part of it)]
1. trans-Cinnamate => cis-3-(3-Carboxyethenyl)-3,5-cyclohexadiene-1,2-diol. trans-Cinnamate + Oxygen + NADH + H+ <=> cis-3-(3-Carboxyethenyl)-3,5-cyclohexadiene-1,2-diol + NAD+ (R06783, EC 1.14.12.19). Catalysed by 3-phenylpropionate/trans-cinnamate dioxygenase ferredoxin reductase component: FraEuI1c_3228; 3-phenylpropionate/trans-cinnamate dioxygenase subunit alpha: FraEuI1c_4097; 3-phenylpropionate/trans-cinnamate dioxygenase ferredoxin component: FraEuI1c_4098, FraEuI1c_4852, FraEuI1c_5288.
2. cis-3-(3-Carboxyethenyl)-3,5-cyclohexadiene-1,2-diol => trans-2,3-Dihydroxycinnamate. Reaction R06785. No gene is listed for this step.
3. From the substrate of step 1: trans-Cinnamate => trans-3-Hydroxycinnamate. Reaction R06781. No gene is listed for this step.
4. trans-3-Hydroxycinnamate => trans-2,3-Dihydroxycinnamate. trans-3-Hydroxycinnamate + Oxygen + NADH + H+ <=> trans-2,3-Dihydroxycinnamate + H2O + NAD+ (R06787, EC 1.14.13.127). Catalysed by 3-(3-hydroxy-phenyl)propionate hydroxylase: FraEuI1c_5357.
5. trans-2,3-Dihydroxycinnamate => 2-Hydroxy-6-ketononatrienedioate. trans-2,3-Dihydroxycinnamate + Oxygen <=> 2-Hydroxy-6-ketononatrienedioate (R06788, EC 1.13.11.16). Catalysed by 2,3-dihydroxyphenylpropionate 1,2-dioxygenase: FraEuI1c_4094, FraEuI1c_5339.
6. 2-Hydroxy-6-ketononatrienedioate => 2-Hydroxy-2,4-pentadienoate. 2-Hydroxy-6-ketononatrienedioate + H2O <=> 2-Hydroxy-2,4-pentadienoate + Fumarate (R06789, EC 3.7.1.14). Catalysed by 2-hydroxy-6-oxonona-2,4-dienedioate hydrolase: FraEuI1c_1421, FraEuI1c_4146, FraEuI1c_5356.
7. 2-Hydroxy-2,4-pentadienoate => 4-Hydroxy-2-oxopentanoate. 2-Hydroxy-2,4-pentadienoate + H2O <=> 4-Hydroxy-2-oxopentanoate (R02601, EC 4.2.1.80). Catalysed by 2-keto-4-pentenoate hydratase: FraEuI1c_4106, FraEuI1c_5355.
8. 4-Hydroxy-2-oxopentanoate => Acetaldehyde. Acetaldehyde + Pyruvate <=> 4-Hydroxy-2-oxopentanoate (R00750, EC 4.1.3.39). Catalysed by 4-hydroxy 2-oxovalerate aldolase: FraEuI1c_4108, FraEuI1c_5353.
9. Acetaldehyde => Acetyl-CoA. Acetaldehyde + CoA + NAD+ <=> Acetyl-CoA + NADH + H+ (R00228, EC 1.2.1.10). Catalysed by acetaldehyde dehydrogenase: FraEuI1c_4107, FraEuI1c_5354.

[Reaction sequence 2 (genes listed for only part of it)]
1. Catechol => 2-Hydroxymuconate semialdehyde. Catechol + Oxygen <=> 2-Hydroxymuconate semialdehyde (R00816, EC 1.13.11.2). Catalysed by catechol 2,3-dioxygenase: FraEuI1c_6011.
2. 2-Hydroxymuconate semialdehyde => 2-Hydroxymuconate. 2-Hydroxymuconate semialdehyde + NAD+ + H2O <=> 2-Hydroxymuconate + NADH + H+ (R02762, EC 1.2.1.85). Catalysed by aminomuconate-semialdehyde/2-hydroxymuconate-6-semialdehyde dehydrogenase: FraEuI1c_1246.
3. 2-Hydroxymuconate => gamma-Oxalocrotonate. Reaction R03966. No gene is listed for this step.
4. gamma-Oxalocrotonate => 2-Hydroxy-2,4-pentadienoate. gamma-Oxalocrotonate <=> 2-Hydroxy-2,4-pentadienoate + CO2 (R02602, EC 4.1.1.77). Catalysed by 2-oxo-3-hexenedioate decarboxylase: FraEuI1c_1245.
5. 2-Hydroxy-2,4-pentadienoate => 4-Hydroxy-2-oxopentanoate. Reaction R02601 (FraEuI1c_4106, FraEuI1c_5355), as in step 7 of reaction sequence 1.
6. 4-Hydroxy-2-oxopentanoate => Pyruvate + Acetaldehyde. Reaction R00750 (FraEuI1c_4108, FraEuI1c_5353), as in step 8 of reaction sequence 1.
7. Acetaldehyde => Acetyl-CoA. Reaction R00228 (FraEuI1c_4107, FraEuI1c_5354), as in step 9 of reaction sequence 1.
8. New starting compound: 4-Methylcatechol => 2-Hydroxy-5-methyl-cis,cis-muconic semialdehyde. 4-Methylcatechol + Oxygen <=> 2-Hydroxy-5-methyl-cis,cis-muconic semialdehyde (R05295, EC 1.13.11.2). Catalysed by catechol 2,3-dioxygenase: FraEuI1c_6011.
9. 2-Hydroxy-5-methyl-cis,cis-muconic semialdehyde => 2-Hydroxy-5-methyl-cis,cis-muconate. 2-Hydroxy-5-methyl-cis,cis-muconic semialdehyde + NAD+ + H2O <=> 2-Hydroxy-5-methyl-cis,cis-muconate + NADH + H+ (R05353, EC 1.2.1.85). Catalysed by aminomuconate-semialdehyde/2-hydroxymuconate-6-semialdehyde dehydrogenase: FraEuI1c_1246.
10. 2-Hydroxy-5-methyl-cis,cis-muconate => 2-Oxo-5-methyl-cis-muconate. Reaction R05389. No gene is listed for this step.
11. 2-Oxo-5-methyl-cis-muconate => 2-Hydroxy-cis-hex-2,4-dienoate. 2-Oxo-5-methyl-cis-muconate <=> 2-Hydroxy-cis-hex-2,4-dienoate + CO2 (R05374, EC 4.1.1.77). Catalysed by 2-oxo-3-hexenedioate decarboxylase: FraEuI1c_1245.
12. 2-Hydroxy-cis-hex-2,4-dienoate => 4-Hydroxy-2-oxohexanoic acid. Reaction R05864. No gene is listed for this step.
13. 4-Hydroxy-2-oxohexanoic acid => Pyruvate + Propanal. Reaction R05298. No gene is listed for this step.
14. Propanal => Propanoyl-CoA. Reaction R09097. No gene is listed for this step.

[Further reactions]
  4-Methylbenzyl alcohol => p-Tolualdehyde. 4-Methylbenzyl alcohol + NAD+ <=> p-Tolualdehyde + NADH + H+ (R05282, EC 1.1.1.90). Catalysed by aryl-alcohol dehydrogenase: FraEuI1c_5052.
  2-Methylbenzyl alcohol => 2-Methylbenzaldehyde. 2-Methylbenzyl alcohol + NAD+ <=> 2-Methylbenzaldehyde + NADH + H+ (R05348, EC 1.1.1.90). Catalysed by aryl-alcohol dehydrogenase: FraEuI1c_5052.
  3-Methylbenzyl alcohol => 3-Methylbenzaldehyde. 3-Methylbenzyl alcohol + NAD+ <=> 3-Methylbenzaldehyde + NADH + H+ (R05347, EC 1.1.1.90). Catalysed by aryl-alcohol dehydrogenase: FraEuI1c_5052.
  2-Oxo-2,3-dihydrofuran-5-acetate => 3-Oxoadipate. 2-Oxo-2,3-dihydrofuran-5-acetate + H2O <=> 3-Oxoadipate (R02991, EC 3.1.1.24). Catalysed by 3-oxoadipate enol-lactonase: FraEuI1c_2561, FraEuI1c_5775, FraEuI1c_6915.
  Benzyl alcohol => Benzaldehyde. Benzyl alcohol + NAD+ <=> Benzaldehyde + NADH + H+ (R01763, EC 1.1.1.90). Catalysed by aryl-alcohol dehydrogenase: FraEuI1c_5052.
  2-Hydroxycyclohexane-1-carbonyl-CoA => 2-Oxocyclohexane-1-carbonyl-CoA. 2-Hydroxycyclohexane-1-carbonyl-CoA + NAD+ <=> 2-Oxocyclohexane-1-carbonyl-CoA + NADH + H+ (R05582, EC 1.1.1.-). Catalysed by 2-hydroxycyclohexanecarboxyl-CoA dehydrogenase: FraEuI1c_1393, FraEuI1c_1462, FraEuI1c_2760, FraEuI1c_4090, FraEuI1c_4363, FraEuI1c_4420, FraEuI1c_5361, FraEuI1c_5525, FraEuI1c_5957, FraEuI1c_6007, FraEuI1c_7024, FraEuI1c_7068.
  Succinate + 2-Hydroxy-2,4-pentadienoate => 2-Hydroxy-6-oxonona-2,4-diene-1,9-dioate. 2-Hydroxy-2,4-pentadienoate + Succinate <=> 2-Hydroxy-6-oxonona-2,4-diene-1,9-dioate + H2O (R02603, EC 3.7.1.14). Catalysed by 2-hydroxy-6-oxonona-2,4-dienedioate hydrolase: FraEuI1c_1421, FraEuI1c_4146, FraEuI1c_5356.
  3,4-Dihydroxybenzoate => 3-Carboxy-cis,cis-muconate. 3,4-Dihydroxybenzoate + Oxygen <=> 3-Carboxy-cis,cis-muconate (R01631, EC 1.13.11.3). Catalysed by protocatechuate 3,4-dioxygenase, alpha subunit: FraEuI1c_2563; protocatechuate 3,4-dioxygenase, beta subunit: FraEuI1c_2564.
  3-Carboxy-cis,cis-muconate => 2-Carboxy-2,5-dihydro-5-oxofuran-2-acetate. 2-Carboxy-2,5-dihydro-5-oxofuran-2-acetate <=> 3-Carboxy-cis,cis-muconate (R03307, EC 5.5.1.2). Catalysed by 3-carboxy-cis,cis-muconate cycloisomerase: FraEuI1c_2562.
  2-Carboxy-2,5-dihydro-5-oxofuran-2-acetate => 2-Oxo-2,3-dihydrofuran-5-acetate. 2-Carboxy-2,5-dihydro-5-oxofuran-2-acetate <=> 2-Oxo-2,3-dihydrofuran-5-acetate + CO2 (R03470, EC 4.1.1.44). Catalysed by 4-carboxymuconolactone decarboxylase: FraEuI1c_1392, FraEuI1c_1458, FraEuI1c_2031, FraEuI1c_4390, FraEuI1c_5399.
  4-Hydroxybenzoate => 3,4-Dihydroxybenzoate. 4-Hydroxybenzoate + Oxygen + NADPH + H+ <=> 3,4-Dihydroxybenzoate + NADP+ + H2O (R01298, EC 1.14.13.2). Catalysed by p-hydroxybenzoate 3-monooxygenase: FraEuI1c_2560.
  2,3-Dihydroxytoluene => 2-Hydroxy-6-keto-2,4-heptadienoate. 2,3-Dihydroxytoluene + Oxygen <=> 2-Hydroxy-6-keto-2,4-heptadienoate (R04089, EC 1.13.11.2). Catalysed by catechol 2,3-dioxygenase: FraEuI1c_6011.
  Phenol => 4-Hydroxybenzoate. 4-Hydroxybenzoate <=> Phenol + CO2 (R01238, EC 4.1.1.61). Catalysed by flavin prenyltransferase: FraEuI1c_6293.
  Cyclohexanone => epsilon-Caprolactone. Cyclohexanone + Oxygen + NADPH + H+ <=> epsilon-Caprolactone + NADP+ + H2O (R02231, EC 1.14.13.22). Catalysed by cyclohexanone monooxygenase: FraEuI1c_4423.
  epsilon-Caprolactone => 6-Hydroxyhexanoic acid. epsilon-Caprolactone + H2O <=> 6-Hydroxyhexanoic acid (R03751, EC 3.1.1.17, 3.1.1.83). Catalysed by gluconolactonase: FraEuI1c_1591; epsilon-lactone hydrolase: FraEuI1c_3315, FraEuI1c_3804, FraEuI1c_4063, FraEuI1c_4078, FraEuI1c_4118, FraEuI1c_4125.
  3-Hydroxy-5,9,17-trioxo-4,5:9,10-disecoandrosta-1(10),2-dien-4-oate => 3-[(3aS,4S,7aS)-7a-Methyl-1,5-dioxo-octahydro-1H-inden-4-yl]propanoate. 3-Hydroxy-5,9,17-trioxo-4,5:9,10-disecoandrosta-1(10),2-dien-4-oate + H2O <=> 3-[(3aS,4S,7aS)-7a-Methyl-1,5-dioxo-octahydro-1H-inden-4-yl]propanoate + (2Z,4Z)-2-Hydroxyhexa-2,4-dienoate (R09883, EC 3.7.1.17). Catalysed by 4,5:9,10-diseco-3-hydroxy-5,9,17-trioxoandrosta-1(10),2-diene-4-oate hydrolase: FraEuI1c_4100.
  3-Vinylcatechol => 2-Hydroxy-6-oxoocta-2,4,7-trienoate. 3-Vinylcatechol + Oxygen <=> 2-Hydroxy-6-oxoocta-2,4,7-trienoate (R05404, EC 1.13.11.2). Catalysed by catechol 2,3-dioxygenase: FraEuI1c_6011.
  (4R,7R)-4-Isopropenyl-7-methyl-2-oxo-oxepanone => (3R)-6-Hydroxy-3-isopropenyl-heptanoate. (4R,7R)-4-Isopropenyl-7-methyl-2-oxo-oxepanone + H2O <=> (3R)-6-Hydroxy-3-isopropenyl-heptanoate (R06390, EC 3.1.1.83). Catalysed by epsilon-lactone hydrolase: FraEuI1c_3315, FraEuI1c_3804, FraEuI1c_4063, FraEuI1c_4078, FraEuI1c_4118, FraEuI1c_4125.
  3-(3-Hydroxyphenyl)propanoic acid => 3-(2,3-Dihydroxyphenyl)propanoate. 3-(3-Hydroxyphenyl)propanoic acid + Oxygen + NADH + H+ <=> 3-(2,3-Dihydroxyphenyl)propanoate + H2O + NAD+ (R06786, EC 1.14.13.127). Catalysed by 3-(3-hydroxy-phenyl)propionate hydroxylase: FraEuI1c_5357.
  3-(2,3-Dihydroxyphenyl)propanoate => 2-Hydroxy-6-oxonona-2,4-diene-1,9-dioate. 3-(2,3-Dihydroxyphenyl)propanoate + Oxygen <=> 2-Hydroxy-6-oxonona-2,4-diene-1,9-dioate (R04376, EC 1.13.11.16). Catalysed by 2,3-dihydroxyphenylpropionate 1,2-dioxygenase: FraEuI1c_4094, FraEuI1c_5339.
  Phenylpropanoate => cis-3-(Carboxy-ethyl)-3,5-cyclo-hexadiene-1,2-diol. Phenylpropanoate + Oxygen + NADH + H+ <=> cis-3-(Carboxy-ethyl)-3,5-cyclo-hexadiene-1,2-diol + NAD+ (R06782, EC 1.14.12.19). Catalysed by 3-phenylpropionate/trans-cinnamate dioxygenase ferredoxin reductase component: FraEuI1c_3228; 3-phenylpropionate/trans-cinnamate dioxygenase subunit alpha: FraEuI1c_4097; 3-phenylpropionate/trans-cinnamate dioxygenase ferredoxin component: FraEuI1c_4098, FraEuI1c_4852, FraEuI1c_5288.
  1-Hydroxymethylnaphthalene => 1-Naphthaldehyde. 1-Hydroxymethylnaphthalene + NAD+ <=> 1-Naphthaldehyde + NADH + H+ (R06917, EC 1.1.1.1). Catalysed by S-(hydroxymethyl)glutathione dehydrogenase / alcohol dehydrogenase: FraEuI1c_3326, FraEuI1c_5462; alcohol dehydrogenase, propanol-preferring: FraEuI1c_1885, FraEuI1c_5990, FraEuI1c_6870.
  (2-Naphthyl)methanol => 2-Naphthaldehyde. (2-Naphthyl)methanol + NAD+ <=> 2-Naphthaldehyde + NADH + H+ (R06927, EC 1.1.1.1). Catalysed by S-(hydroxymethyl)glutathione dehydrogenase / alcohol dehydrogenase: FraEuI1c_3326, FraEuI1c_5462; alcohol dehydrogenase, propanol-preferring: FraEuI1c_1885, FraEuI1c_5990, FraEuI1c_6870.

The pathway described above: Degradation of aromatic compounds - Pseudofrankia inefficax
KEGG pathway fri01220
Class: Pathway map

[Modules complete in this genome]
  Trans-cinnamate degradation, trans-cinnamate => acetyl-CoA (M00545)
